Path2Models BMID000000140899: C5-Branched dibasic acid metabolism
Organism: Streptococcus suis (strain SC84)
5 reactions and 9 genes.
The model assigns no subsystems; reactions are grouped by the KEGG pathway of their KEGG reaction, so a group may be only a fragment of its pathway. Arrows are two-way because the pipeline did not curate directions.

1. R03898 (MNXR15483_i), EC 4.2.1.35
   H2O + citraconate(2-) <=> D-erythro-3-methylmalate(2-)  (intracellular)
   Genes: SSUSC84_1760 or SSUSC84_1761

2. (2R,3S)-3-methylmalate:NAD+ oxidoreductase (MNXR14719_i), EC 1.1.1.85, 1.1.1.n5
   NADH(2-) + CO(2) + 2-oxobutanoate <=> D-erythro-3-methylmalate(2-) + NAD(+)  (intracellular)
   Genes: SSUSC84_1762

3. (R)-2-Methylmalate hydro-lyase (MNXR7636_i), EC 4.2.1.35
   H2O + citraconate(2-) <=> D-citramalate(2-)  (intracellular)
   Genes: SSUSC84_1760 or SSUSC84_1761

4. pyruvate:pyruvate acetaldehydetransferase (decarboxylating) (MNXR392_i), EC 2.2.1.6, 4.1.3.18
   H(+) + 2 pyruvate <=> CO(2) + 2-acetyllactate  (intracellular)
   Genes: SSUSC84_1705 or SSUSC84_1706 or MetaCyc_GJFC_1779_MONOMER or MetaCyc_GJFC_1780_MONOMER

5. 2-Acetolactate carboxy-lyase (MNXR391_i), EC 4.1.1.5
   H(+) + 2-acetyllactate <=> CO(2) + (R)-acetoin  (intracellular)
   Genes: SSUSC84_1342 or MetaCyc_GJFC_1412_MONOMER

Genes: SSUSC84_1760, SSUSC84_1761, SSUSC84_1762, SSUSC84_1705, SSUSC84_1706, MetaCyc_GJFC_1779_MONOMER, MetaCyc_GJFC_1780_MONOMER, SSUSC84_1342, MetaCyc_GJFC_1412_MONOMER